Cardiolipin Biosynthesis CL(i-12:0/i-17:0/21:0/21:0) (SMP0455420, PW473369)

Organism: Homo sapiens
Category: Metabolite Pathway / Metabolic

Description
Cardiolipin (CL) is an important component of the inner mitochondrial membrane where it constitutes about 20% of the total lipid composition. It is essential for the optimal function of numerous enzymes that are involved in mitochondrial energy metabolism (Wikipedia). Cardiolipin biosynthesis occurs mainly in the mitochondria, but there also exists an alternative synthesis route for CDP-diacylglycerol that takes place in the endoplasmic reticulum. This second route may supplement this pathway. All membrane-localized enzymes are coloured dark green in the image. First, dihydroxyacetone phosphate (or glycerone phosphate) from glycolysis is used by the cytosolic enzyme glycerol-3-phosphate dehydrogenase [NAD(+)] to synthesize sn-glycerol 3-phosphate. Second, the mitochondrial outer membrane enzyme glycerol-3-phosphate acyltransferase esterifies an acyl-group to the sn-1 position of sn-glycerol 3-phosphate to form 1-acyl-sn-glycerol 3-phosphate (lysophosphatidic acid or LPA). Third, the enzyme 1-acyl-sn-glycerol-3-phosphate acyltransferase converts LPA into phosphatidic acid (PA or 1,2-diacyl-sn-glycerol 3-phosphate) by esterifying an acyl-group to the sn-2 position of the glycerol backbone. PA is then transferred to the inner mitochondrial membrane to continue cardiolipin synthesis. Fourth, magnesium-dependent phosphatidate cytidylyltransferase catalyzes the conversion of PA into CDP-diacylglycerol. Fifth, CDP-diacylglycerol--glycerol-3-phosphate 3-phosphatidyltransferase synthesizes phosphatidylglycerophosphate (PGP). Sixth, phosphatidylglycerophosphatase and protein-tyrosine phosphatase dephosphorylates PGP to form phosphatidylglycerol (PG). Last, cardiolipin synthase catalyzes the synthesis of cardiolipin by transferring a phosphatidyl group from a second CDP-diacylglycerol to PG. It requires a divalent metal cation cofactor.

Reactions among these elements
1. Dihydroxyacetone phosphate + NADH => Glycerol 3-phosphate + NAD; catalyst: Glycerol-3-phosphate dehydrogenase [NAD(+)], cytoplasmic (GPD1)
2. Isododecanoyl-CoA + Glycerol 3-phosphate => Coenzyme A + LysoPA(i-12:0/0:0); catalyst: Glycerol-3-phosphate acyltransferase (GPAM)
3. LysoPA(i-12:0/0:0) + Isoheptadecanoyl-CoA => PA(i-12:0/i-17:0) + Coenzyme A; catalyst: 1-Acyl-sn-glycerol-3-phosphate acyltransferase epsilon (AGPAT5)
4. Cytidine triphosphate + PA(i-12:0/i-17:0) => Pyrophosphate + CDP-DG(i-12:0/i-17:0); catalyst: Phosphatidate cytidylyltransferase 2 (CDS2)
5. CDP-DG(i-12:0/i-17:0) + Glycerol 3-phosphate => PGP(i-12:0/i-17:0) + Cytidine monophosphate; catalyst: CDP-diacylglycerol--glycerol-3-phosphate 3-phosphatidyltransferase, mitochondrial (PGS1)

Proteins
Glycerol-3-phosphate dehydrogenase [NAD(+)], cytoplasmic (GPD1, P21695); 1-Acyl-sn-glycerol-3-phosphate acyltransferase epsilon (AGPAT5, Q9NUQ2); Phosphatidate cytidylyltransferase 2 (CDS2, O95674); CDP-diacylglycerol--glycerol-3-phosphate 3-phosphatidyltransferase, mitochondrial (PGS1, Q32NB8); Phosphatidylglycerophosphatase and protein-tyrosine phosphatase 1 (PTPMT1, Q8WUK0); Cardiolipin synthase (CRLS1, Q9UJA2); Glycerol-3-phosphate acyltransferase

Genes in the diagram
GPAM

Metabolites
CDP-DG(i-12:0/i-17:0); Coenzyme A; Cytidine monophosphate; Cytidine triphosphate; Dihydroxyacetone phosphate; Glycerol 3-phosphate; Hydrogen Ion; Isododecanoyl-CoA; Isoheptadecanoyl-CoA; LysoPA(i-12:0/0:0); NAD; NADH; PA(i-12:0/i-17:0); PG(16:0/16:0); PGP(i-12:0/i-17:0); Phosphate; Pyrophosphate; Water

References
PMID 16678169, PMID 21173190, PMID 22409430, PMID 18238778, PMID 16460752, PMID 24549054, PMID 7772607, PMID 14702039, PMID 17974005